# Cardiolipin Biosynthesis CL(18:1(9Z)/18:1(9Z)/16:0/18:4(6Z,9Z,12Z,15Z)) (SMP0214594)

Organism: Homo sapiens
Category: Metabolite Pathway / Metabolic

## Summary
Cardiolipin (CL) is an important component of the inner mitochondrial membrane where it constitutes about 20% of the total lipid composition. It is essential for the optimal function of numerous enzymes that are involved in mitochondrial energy metabolism (Wikipedia). Cardiolipin biosynthesis occurs mainly in the mitochondria, but there also exists an alternative synthesis route for CDP-diacylglycerol that takes place in the endoplasmic reticulum. This second route may supplement this pathway. All membrane-localized enzymes are coloured dark green in the image. First, dihydroxyacetone phosphate (or glycerone phosphate) from glycolysis is used by the cytosolic enzyme glycerol-3-phosphate dehydrogenase [NAD(+)] to synthesize sn-glycerol 3-phosphate. Second, the mitochondrial outer membrane enzyme glycerol-3-phosphate acyltransferase esterifies an acyl-group to the sn-1 position of sn-glycerol 3-phosphate to form 1-acyl-sn-glycerol 3-phosphate (lysophosphatidic acid or LPA). Third, the enzyme 1-acyl-sn-glycerol-3-phosphate acyltransferase converts LPA into phosphatidic acid (PA or 1,2-diacyl-sn-glycerol 3-phosphate) by esterifying an acyl-group to the sn-2 position of the glycerol backbone. PA is then transferred to the inner mitochondrial membrane to continue cardiolipin synthesis. Fourth, magnesium-dependent phosphatidate cytidylyltransferase catalyzes the conversion of PA into CDP-diacylglycerol. Fifth, CDP-diacylglycerol--glycerol-3-phosphate 3-phosphatidyltransferase synthesizes phosphatidylglycerophosphate (PGP). Sixth, phosphatidylglycerophosphatase and protein-tyrosine phosphatase dephosphorylates PGP to form phosphatidylglycerol (PG). Last, cardiolipin synthase catalyzes the synthesis of cardiolipin by transferring a phosphatidyl group from a second CDP-diacylglycerol to PG. It requires a divalent metal cation cofactor.

## Proteins
Glycerol-3-phosphate dehydrogenase [NAD(+)], cytoplasmic (GPD1, P21695); 1-Acyl-sn-glycerol-3-phosphate acyltransferase epsilon (AGPAT5, Q9NUQ2); Phosphatidate cytidylyltransferase 2 (CDS2, O95674); CDP-diacylglycerol--glycerol-3-phosphate 3-phosphatidyltransferase, mitochondrial (PGS1, Q32NB8); Phosphatidylglycerophosphatase and protein-tyrosine phosphatase 1 (PTPMT1, Q8WUK0); Cardiolipin synthase (CRLS1, Q9UJA2); Glycerol-3-phosphate acyltransferase

## Genes in the diagram
GPAM

## Metabolites
CDP-DG(18:1(9Z)/18:1(9Z)); Coenzyme A; Cytidine monophosphate; Cytidine triphosphate; Dihydroxyacetone phosphate; Glycerol 3-phosphate; Hydrogen Ion; LysoPA(18:1(9Z)/0:0); NAD; NADH; Oleoyl-CoA; PA(18:1(9Z)/18:1(9Z)); PG(16:0/16:0); PGP(18:1(9Z)/18:1(9Z)); Phosphate; Pyrophosphate; Water

## Reactions among these elements
1. Dihydroxyacetone phosphate + NADH => Glycerol 3-phosphate + NAD; catalyst: Glycerol-3-phosphate dehydrogenase [NAD(+)], cytoplasmic (GPD1)
2. Oleoyl-CoA + Glycerol 3-phosphate => Coenzyme A + LysoPA(18:1(9Z)/0:0); catalyst: Glycerol-3-phosphate acyltransferase (GPAM), glycerol-3-phosphate acyltransferase
3. LysoPA(18:1(9Z)/0:0) + Oleoyl-CoA => PA(18:1(9Z)/18:1(9Z)) + Coenzyme A; catalyst: 1-Acyl-sn-glycerol-3-phosphate acyltransferase epsilon (AGPAT5)
4. Cytidine triphosphate + PA(18:1(9Z)/18:1(9Z)) => Pyrophosphate + CDP-DG(18:1(9Z)/18:1(9Z)); catalyst: Phosphatidate cytidylyltransferase 2 (CDS2)
5. CDP-DG(18:1(9Z)/18:1(9Z)) + Glycerol 3-phosphate => PGP(18:1(9Z)/18:1(9Z)) + Cytidine monophosphate; catalyst: CDP-diacylglycerol--glycerol-3-phosphate 3-phosphatidyltransferase, mitochondrial (PGS1)

## References
PMID 16678169, PMID 21173190, PMID 22409430, PMID 16460752, PMID 24549054, PMID 7772607, PMID 14702039, PMID 17974005